Amino sugar and nucleotide sugar metabolism in [Clostridium] hylemonae
Subsystem of 89153.9 (emmamglass/ProbioticsAndWomensHealth), a genome-scale metabolic model of [Clostridium] hylemonae. It holds 15 reactions and 20 genes.
The model file names no subsystems; reactions are grouped by the subsystem or pathway that their identifiers have in BiGG, VMH, KEGG or MetaCyc, so a group may be only a fragment of its pathway.
Identifiers like blq:L21SP5_03933 are KEGG genes, often of other species, which seem to stand in for this genome's matching genes.

1. chitobiose N-acetylglucosaminohydrolase, EC 3.2.1.52
   Chitobiose + H2O <=> 2 N-Acetyl-beta-D-glucosamine  (cytosol)
   Genes: blq:L21SP5_03933 or abra:BN85314460

2. N-Acetylneuraminate pyruvate-lyase (N-acetyl-D-mannosamine-forming), EC 4.1.3.3
   5-acetamido-3,5-dideoxy-D-glycero-beta-D-galacto-non-2-ulopyranosonate <=> N-Acetyl-D-mannosamine + Pyruvate  (cytosol)
   Genes: lgo:JCM16774_1716 or csci:HDCHBGLK_02030

3. UDP-N-acetylmuramate:NADP+ oxidoreductase, EC 1.1.1.158, 1.3.1.98
   UDP-MurNAc + NADP <=> UDP-N-acetylglucosamine enolpyruvate + NADPH + H+  (cytosol)
   Genes: csci:HDCHBGLK_00667

4. UDP-N-acetylmuramate:NADP+ oxidoreductase, EC 1.1.1.158, 1.3.1.98
   UDP-MurNAc + NAD <=> NADH + H+ + UDP-N-acetylglucosamine enolpyruvate  (cytosol)
   Genes: csci:HDCHBGLK_00667

5. Udp-4-Deoxy-4-Formamido-L-Arabinose:Undecaprenyl-Phosphate 4-Deoxy-4-Formamido-L-Arabinosyltransferase, EC 2.4.2.-, 2.7.8.30
   Undecaprenylphosphate + UDP-L-Ara4FN + H+ <=> Undecaprenyl phosphate alpha-L-Ara4FN + UDP  (cytosol)
   Genes: dbr:Deba_2097

6. N-Acetyl-D-glucosamine-6-phosphate amidohydrolase, EC 3.5.1.25
   N-Acetyl-D-glucosamine 6-phosphate + H2O <=> Acetate + D-Glucosamine phosphate  (cytosol)
   Genes: lacy:A4V08_06875 or csci:HDCHBGLK_02036

7. D-Glucosamine-6-Phosphate Aminohydrolase (Ketol Isomerizing), EC 3.5.99.6
   D-Glucosamine phosphate + H2O <=> NH3 + 6-O-phosphonato-beta-D-fructofuranose  (cytosol)
   Genes: palb:EJC50_27690 or rto:RTO_23790 or tex:Teth514_1433

8. Phosphoglucosamine Mutase, EC 5.4.2.10
   D-Glucosamine phosphate <=> D-Glucosamine1-phosphate  (cytosol)
   Genes: csci:HDCHBGLK_02161

9. Glucosamine-1-Phosphate N-Acetyltransferase, EC 2.3.1.157
   D-Glucosamine1-phosphate + Acetyl-CoA => CoA + H+ + N-Acetyl-D-glucosamine1-phosphate  (cytosol)
   Genes: deh:cbdbA499 or xyk:GT347_17540

10. Udp-N-Acetylglucosamine Diphosphorylase, EC 2.7.7.23
   UTP + N-Acetyl-D-glucosamine1-phosphate <=> UDP-N-acetylglucosamine + PPi  (cytosol)
   Genes: deh:cbdbA499 or xyk:GT347_17540

11. Udp-N-Acetylglucosamine Hydro-Lyase (Inverting; Udp-2-Acetamido-2,6-Dideoxy-Beta-L-Arabino-Hexos-4-Ulose-Forming), EC 4.2.1.115
   UDP-N-acetylglucosamine => UDP-2-acetamido-2,6-dideoxy-beta-L-arabino-4-hexulose + H2O  (cytosol)
   Genes: halp:DOS48_05285

12. Phosphoenolpyruvate:Udp-N-Acetyl-D-Glucosamine 1-Carboxyvinyl-Transferase, EC 2.5.1.7
   UDP-N-acetylglucosamine + Phosphoenolpyruvate => UDP-N-acetylglucosamine enolpyruvate + Phosphate  (cytosol)
   Genes: csci:HDCHBGLK_00902

13. UDP-N-acetyl-D-glucosamine:NAD+ 6-oxidoreductase, EC 1.1.1.136
   H2O + 2 NAD + UDP-N-acetylglucosamine <=> UDP-N-acetyl-D-glucosaminouronate + 2 NADH + 3 H+  (cytosol)
   Genes: emt:CPZ25_005085

14. rxn07474, EC 2.6.1.87, 2.6.1.92
   UDP-L-Ara4O + L-Glutamate <=> UDP-L-Ara4N + 2-Oxoglutarate  (cytosol)
   Genes: hpak:JT17_03390 or bpc:BPTD_0084

15. N-Acetyl-D-glucosamine 6-phosphate 2-epimerase, EC 5.1.3.9
   N-Acetyl-D-glucosamine 6-phosphate <=> N-Acetylmannosamine 6-phosphate  (cytosol)
   Genes: lacy:A4V08_12030